One subsystem of lane122s000604_bin.2.o (franciscozorrilla/soil_auxo), a genome-scale metabolic model of an organism or community that the file does not name: 5 reactions and 5 genes.
The model file names no subsystems; reactions are grouped by the subsystem or pathway that their identifiers have in BiGG, VMH, KEGG or MetaCyc, so a group may be only a fragment of its pathway.

1. Cadaverine aminotranferase
   1,5-Diaminopentane + 2-Oxoglutarate -> L-Glutamate + H2O + H+ + Piperideine  (cytosol)
   MetaNetX MNXR97139

2. 5-aminopentanoate:2-oxoglutarate aminotransferase, EC 2.6.1.48
   5-Aminopentanoate + 2-Oxoglutarate <-> L-Glutamate + 5-Oxopentanoate  (cytosol)
   Genes: k141_171364_flag_1_multi_1_0000_len_2931_3
   Rhea 10212, 10213; KEGG R02274; MetaNetX MNXR95904

3. Glutarate-semialdehyde:NAD+ oxidoreductase, EC 1.2.1.20
   H2O + NAD+ + 5-Oxopentanoate <-> Glutarate + 2 H+ + NADH  (cytosol)
   Genes: k141_463601_flag_0_multi_2_0000_len_2775_3
   Rhea 12064, 12065; KEGG R02401; MetaNetX MNXR102248

4. Glutaryl-CoA synthetase, EC 6.2.1.6
   ATP + CoA + Glutarate -> ADP + Glutaryl-CoA mitochondria + Phosphate  (cytosol)
   Genes: k141_132797_flag_1_multi_2_0000_len_2086_1 or k141_175762_flag_1_multi_2_0000_len_3151_6
   Rhea 14169, 14170; KEGG R02402; MetaNetX MNXR100212

5. Piperideine dehydrogenase, EC 1.5.1
   2 H2O + NAD+ + Piperideine -> 5-Aminopentanoate + H+ + NADH  (cytosol)
   Genes: k141_494808_flag_1_multi_1_0000_len_1745_4
   MetaNetX MNXR103138

Genes: k141_171364_flag_1_multi_1_0000_len_2931_3, k141_132797_flag_1_multi_2_0000_len_2086_1, k141_175762_flag_1_multi_2_0000_len_3151_6, k141_463601_flag_0_multi_2_0000_len_2775_3, k141_494808_flag_1_multi_1_0000_len_1745_4

Subsystem: Lysine metabolism